One subsystem of EMBL GEMs Enorma massiliensis phI, a genome-scale metabolic model of Enorma massiliensis phI: 10 reactions and 9 genes.
The model file names no subsystems; reactions are grouped by the subsystem or pathway that their identifiers have in BiGG, VMH, KEGG or MetaCyc, so a group may be only a fragment of its pathway.

reaction | equation | compartment | EC | gene rule | PMID
Acetate kinase | Acetate + ATP ⇌ Acetyl phosphate + ADP | cytosol | 2.7.2.15 | HGEM_RS06080 [WP_019128537_1] | -
Phosphotransacetylase | Acetyl-CoA + Phosphate ⇌ Acetyl phosphate + CoA | cytosol | 2.3.1.8 | pta [WP_019128533_1] | -
Aldose reductase (acetol) | Acetol + H+ + NADPH → (S)-Propane-1,2-diol + NADP+ | cytosol | - | - | -
D-lactate dehydrogenase | D-Lactate + NAD+ ⇌ H+ + NADH + Pyruvate | cytosol | 1.1.1.28 | HGEM_RS01935 [WP_019127716_1] | -
Pyruvate formate lyase | CoA + Pyruvate → Acetyl-CoA + Formate | cytosol | 2.3.1.54 | pflB [WP_019127597_1] or (pflB [WP_019127597_1] and pflA [WP_035100921_1]) | -
Acetaldehyde dehydrogenase (acetylating) | Acetaldehyde + CoA + NAD+ ⇌ Acetyl-CoA + H+ + NADH | cytosol | 1.2.1.10 | adhE [WP_019128487_1] | -
Acetaldehyde dehydrogenase | Acetyl-CoA + 2 H+ + 2 NADH → CoA + Ethanol + 2 NAD+ | cytosol | - | adhE [WP_019128487_1] | -
Alcohol dehydrogenase (ethanol) | Ethanol + NAD+ ⇌ Acetaldehyde + H+ + NADH | cytosol | 1.1.1.71 | adhE [WP_019128487_1] | -
Pyruvate flavodoxin oxidoreductase | CoA + H+ + Pyruvate + Flavodoxin (oxidized) - obsolete → Acetyl-CoA + CO2 + Flavodoxin (reduced) - obsolete | cytosol | 1.2.7.-, 1.2.7.1 | HGEM_RS03545 [WP_019128033_1] and HGEM_RS03890 [WP_019128102_1] | -
Oxaloacetate decarboxylase | H+ + Oxaloacetate → CO2 + Pyruvate | cytosol | 4.1.1.3 | HGEM_RS03125 [WP_019127947_1] | -

Genes: adhE, HGEM_RS06080, HGEM_RS01935, HGEM_RS03125, pflB, pflA, HGEM_RS03545, HGEM_RS03890, pta

Subsystem: Pyruvate metabolism